EMBL GEMs Brevundimonas bacteroides DSM 4726: Histidine metabolism
Organism: Brevundimonas bacteroides DSM 4726
10 reactions and 12 genes.
The model file names no subsystems; reactions are grouped by the subsystem or pathway that their identifiers have in BiGG, VMH, KEGG or MetaCyc, so a group may be only a fragment of its pathway.

1. Allantoate amidinohydrolase  reversible (ALLTAHr), EC 3.5.3.4
   Allantoate + H2O <=> (-)-Ureidoglycolate + Urea  (cytosol)
   Genes: WP_029415727.1

2. Histidinol-phosphatase (HISTP), EC 3.1.3.15
   H2O + L-Histidinol phosphate => L-Histidinol + Phosphate  (cytosol)
   Genes: WP_029416033.1 or WP_029416194.1

3. Histidinol dehydrogenase (HISTD), EC 1.1.1.23
   H2O + L-Histidinol + 2 NAD+ => 3 H+ + L-Histidine + 2 NADH  (cytosol)
   Genes: WP_035293950.1

4. Phosphoribosylpyrophosphate synthetase (PRPPS), EC 2.7.6.1
   ATP + Alpha-D-Ribose 5-phosphate <=> AMP + H+ + 5-Phospho-alpha-D-ribose 1-diphosphate  (cytosol)
   Genes: WP_029416800.1

5. ATP phosphoribosyltransferase (ATPPRT), EC 2.4.2.17
   ATP + 5-Phospho-alpha-D-ribose 1-diphosphate => Diphosphate + 1-(5-Phosphoribosyl)-ATP  (cytosol)
   Genes: WP_029416031.1

6. Phosphoribosyl-ATP pyrophosphatase (PRATPP), EC 3.6.1.31
   H2O + 1-(5-Phosphoribosyl)-ATP => H+ + Diphosphate + 1-(5-Phosphoribosyl)-AMP  (cytosol)
   Genes: WP_029416037.1

7. Phosphoribosyl-AMP cyclohydrolase (PRAMPC), EC 3.5.4.19
   H2O + 1-(5-Phosphoribosyl)-AMP => 1-(5-Phosphoribosyl)-5-[(5-phosphoribosylamino)methylideneamino]imidazole-4-carboxamide  (cytosol)
   Genes: WP_029416037.1

8. 1-(5-phosphoribosyl)-5-[(5-phosphoribosylamino)methylideneamino)imidazole-4-carboxamide isomerase (PRMICI), EC 5.3.1.16
   1-(5-Phosphoribosyl)-5-[(5-phosphoribosylamino)methylideneamino]imidazole-4-carboxamide <=> 5-[(5-phospho-1-deoxyribulos-1-ylamino)methylideneamino]-1-(5-phosphoribosyl)imidazole-4-carboxamide  (cytosol)
   Genes: WP_029416035.1

9. Imidazole-glycerol-3-phosphate synthase (IG3PS), EC 4.1.3.-
   L-Glutamine + 5-[(5-phospho-1-deoxyribulos-1-ylamino)methylideneamino]-1-(5-phosphoribosyl)imidazole-4-carboxamide => 5-Amino-1-(5-Phospho-D-ribosyl)imidazole-4-carboxamide + D-erythro-1-(Imidazol-4-yl)glycerol 3-phosphate + L-Glutamate + H+  (cytosol)
   Genes: WP_029415037.1 or WP_029415038.1 or (WP_029415037.1 and WP_029415038.1) or (WP_029416034.1 and WP_029416036.1)

10. Imidazoleglycerol-phosphate dehydratase (IGPDH), EC 4.2.1.19
   D-erythro-1-(Imidazol-4-yl)glycerol 3-phosphate => H2O + 3-(Imidazol-4-yl)-2-oxopropyl phosphate  (cytosol)
   Genes: WP_029416033.1